Cardiolipin Biosynthesis CL(i-13:0/21:0/i-21:0/i-24:0) (SMP0339407)

Organism: Mus musculus
Category: Metabolite Pathway / Metabolic

Description
Cardiolipin (CL) is an important component of the inner mitochondrial membrane where it constitutes about 20% of the total lipid composition. It is essential for the optimal function of numerous enzymes that are involved in mitochondrial energy metabolism (Wikipedia). Cardiolipin biosynthesis occurs mainly in the mitochondria, but there also exists an alternative synthesis route for CDP-diacylglycerol that takes place in the endoplasmic reticulum. This second route may supplement this pathway. All membrane-localized enzymes are coloured dark green in the image. First, dihydroxyacetone phosphate (or glycerone phosphate) from glycolysis is used by the cytosolic enzyme glycerol-3-phosphate dehydrogenase [NAD(+)] to synthesize sn-glycerol 3-phosphate. Second, the mitochondrial outer membrane enzyme glycerol-3-phosphate acyltransferase esterifies an acyl-group to the sn-1 position of sn-glycerol 3-phosphate to form 1-acyl-sn-glycerol 3-phosphate (lysophosphatidic acid or LPA). Third, the enzyme 1-acyl-sn-glycerol-3-phosphate acyltransferase converts LPA into phosphatidic acid (PA or 1,2-diacyl-sn-glycerol 3-phosphate) by esterifying an acyl-group to the sn-2 position of the glycerol backbone. PA is then transferred to the inner mitochondrial membrane to continue cardiolipin synthesis. Fourth, magnesium-dependent phosphatidate cytidylyltransferase catalyzes the conversion of PA into CDP-diacylglycerol. Fifth, CDP-diacylglycerol--glycerol-3-phosphate 3-phosphatidyltransferase synthesizes phosphatidylglycerophosphate (PGP). Sixth, phosphatidylglycerophosphatase and protein-tyrosine phosphatase dephosphorylates PGP to form phosphatidylglycerol (PG). Last, cardiolipin synthase catalyzes the synthesis of cardiolipin by transferring a phosphatidyl group from a second CDP-diacylglycerol to PG. It requires a divalent metal cation cofactor.

Reactions among these elements
1. Dihydroxyacetone phosphate + NADH => Glycerol 3-phosphate + NAD; catalyst: Glycerol-3-phosphate dehydrogenase [NAD(+)], cytoplasmic (Gpd1)
2. Isotridecanoyl-CoA + Glycerol 3-phosphate => Coenzyme A + LysoPA(i-13:0/0:0); catalyst: Glycerol-3-phosphate acyltransferase

Proteins
Glycerol-3-phosphate dehydrogenase [NAD(+)], cytoplasmic (Gpd1, P13707); Glycerol-3-phosphate dehydrogenase [NAD(+)], cytoplasmic (Gpd1, Q5DTS5); 1-Acyl-sn-glycerol-3-phosphate acyltransferase epsilon (Agpat5, Q9D1E8); 1-acyl-sn-glycerol-3-phosphate acyltransferase epsilon (Agpat5, Q8CGN6); Phosphatidate cytidylyltransferase 2 (Cds2, Q99L43); Phosphatidate cytidylyltransferase 2 (Cds2, Q6NSU1); CDP-diacylglycerol--glycerol-3-phosphate 3-phosphatidyltransferase, mitochondrial (Pgs1, Q8BHF7); CDP-diacylglycerol--glycerol-3-phosphate 3-phosphatidyltransferase, mitochondrial (Pgs1, Q8R4R7); Phosphatidylglycerophosphatase and protein-tyrosine phosphatase 1 (Ptpmt1, Q66GT5); Phosphatidylglycerophosphatase and protein-tyrosine phosphatase 1 (Ptpmt1, Q9D622); Glycerol-3-phosphate acyltransferase; Cardiolipin synthase

Genes in the diagram
Gpam, Crls1

Metabolites
CDP-DG(i-21:0/i-24:0); Coenzyme A; Cytidine monophosphate; Cytidine triphosphate; Dihydroxyacetone phosphate; Glycerol 3-phosphate; Heneicosanoyl-CoA; Hydrogen Ion; Isotridecanoyl-CoA; LysoPA(i-13:0/0:0); NAD; NADH; PG(16:0/16:0); Phosphate; Pyrophosphate; Water

References
PMID 3027100, PMID 3755721, PMID 3015943, PMID 1721057, PMID 16682971, PMID 16141072